AGORA2 Streptococcus mutans TCI 96: Histidine metabolism
Organism: Streptococcus mutans TCI 96
15 reactions and 23 genes.

1. ATP phosphoribosyltransferase, EC 2.4.2.17
   ATP + 5-Phospho-alpha-D-ribose 1-diphosphate => Diphosphate + 1-(5-Phosphoribosyl)-ATP  (cytosol)
   Genes: (WP_002263173.1 or K5M_RS0105475) or (unknown gene and (WP_002267269.1 or K5M_RS0105480))

2. phosphoribosyl-ATP pyrophosphatase, EC 3.6.1.31
   H2O + 1-(5-Phosphoribosyl)-ATP => H+ + Diphosphate + 1-(5-Phosphoribosyl)-AMP  (cytosol)
   Genes: (K5M_RS0105430 and (WP_019314062.1 or K5M_RS0105435)) or hisE

3. phosphoribosyl-AMP cyclohydrolase, EC 3.5.4.19
   H2O + 1-(5-Phosphoribosyl)-AMP => 1-(5-Phosphoribosyl)-5-[(5-phosphoribosylamino)methylideneamino]imidazole-4-carboxamide  (cytosol)
   Genes: (WP_019314062.1 or K5M_RS0105435) and K5M_RS0105430

4. 1-(5-phosphoribosyl)-5-[(5-phosphoribosylamino)methylideneamino)imidazole-4-carboxamide isomerase, EC 5.3.1.16
   1-(5-Phosphoribosyl)-5-[(5-phosphoribosylamino)methylideneamino]imidazole-4-carboxamide <=> 5-[(5-phospho-1-deoxyribulos-1-ylamino)methylideneamino]-1-(5-phosphoribosyl)imidazole-4-carboxamide  (cytosol)
   Genes: K5M_RS0105445

5. Imidazole-glycerol-3-phosphate synthase, EC 2.4.2.-
   L-glutamine + 5-[(5-phospho-1-deoxyribulos-1-ylamino)methylideneamino]-1-(5-phosphoribosyl)imidazole-4-carboxamide => 5-Amino-1-(5-Phospho-D-ribosyl)imidazole-4-carboxamide + D-erythro-1-(Imidazol-4-yl)glycerol 3-phosphate + L-glutamate + H+  (cytosol)
   Genes: (K5M_RS0105440 or WP_002268277.1) and K5M_RS0105450

6. imidazoleglycerol-phosphate dehydratase, EC 4.2.1.19
   D-erythro-1-(Imidazol-4-yl)glycerol 3-phosphate => H2O + 3-(Imidazol-4-yl)-2-oxopropyl phosphate  (cytosol)
   Genes: K5M_RS0105460 or WP_019323662.1

7. Histidinol-phosphate aminotransferase (EC 2.6.1.9)
   2-Oxoglutarate + L-Histidinol phosphate <=> L-glutamate + 3-(Imidazol-4-yl)-2-oxopropyl phosphate  (cytosol)
   Genes: unknown gene and K5M_RS0105485

8. formimidoylglutamase, EC 3.5.3.8
   N-Formimidoyl-L-glutamate + H2O + H+ => Formamide + L-glutamate  (cytosol)
   Genes: K5M_RS0100210

9. histidinol-phosphatase, EC 3.1.3.15
   H2O + L-Histidinol phosphate => L-Histidinol + phosphate  (cytosol)
   Genes: K5M_RS0106250

10. histidinol dehydrogenase, EC 1.1.1.23
   H2O + L-Histidinol + 2 NAD+ => 3 H+ + L-histidine + 2 NADH  (cytosol)
   Genes: WP_019323663.1 or K5M_RS0105470

11. Histidine Decarboxylase, EC 4.1.1.22, 4.1.1.28
   H+ + L-histidine => CO2 + Histamine  (cytosol)
   Genes: WP_019323557.1 or K5M_RS0103030

12. L-histidinol:NAD+ oxidoreductase
   L-Histidinol + NAD+ <=> H+ + L-Histidinal + NADH  (cytosol)
   Genes: (WP_019323663.1 or K5M_RS0105470) or (WP_019323663.1 or K5M_RS0105470)

13. L-histidinal:NAD+ oxidoreductase
   H2O + L-Histidinal + NAD+ => 2 H+ + L-histidine + NADH  (cytosol)
   Genes: (WP_019323663.1 or K5M_RS0105470) or (K5M_RS0105470 or WP_019323663.1)

14. iad[c] amidohydrolase, EC 3.5.1.4
   H2O + Indole-3-acetamide => indole-3-acetate + Ammonium  (cytosol)
   Genes: K5M_RS0108160

15. N-Formyl-L-aspartate amidohydrolase
   H2O + N-Formyl-L-aspartate <=> L-aspartate + Formate  (cytosol)
   Genes: K5M_RS0107700

Genes: WP_002263173.1, K5M_RS0105475, WP_002267269.1, K5M_RS0105480, K5M_RS0100210, WP_019323557.1, K5M_RS0103030, WP_019323663.1, K5M_RS0105470, K5M_RS0106250, K5M_RS0105485, K5M_RS0105440, WP_002268277.1, K5M_RS0105450, K5M_RS0105460, WP_019323662.1, K5M_RS0108160, K5M_RS0107700, WP_019314062.1, K5M_RS0105435, K5M_RS0105430, hisE, K5M_RS0105445